Naphthalene degradation in Acinetobacter baumannii OIFC098
Subsystem of AGORA2 Acinetobacter baumannii OIFC098, a genome-scale metabolic model of Acinetobacter baumannii OIFC098, version 2.01. It holds 4 reactions and 2 genes.

reaction | equation | compartment | EC | gene rule | PMID
salicylate,NADH:oxygen oxidoreductase | 4-Hydroxymethylsalicylate + 2 proton + Nicotinamide adenine dinucleotide - reduced + O2 → 4-Hydroxymethylcatechol + Carbon dioxide + Water + Nicotinamide adenine dinucleotide | cytosol | 1.14.13.1 | ACIN5098_RS07390 | -
salicylate,NADH:oxygen oxidoreductase | 2 proton + m-Cresotic acid + Nicotinamide adenine dinucleotide - reduced + O2 → 4-Methylcatechol + Carbon dioxide + Water + Nicotinamide adenine dinucleotide | cytosol | 1.14.13.1 | ACIN5098_RS07390 | -
Acetyl-CoA:acetoacetyl-CoA transferase, alpha subunit (EC 2.8.3.8) | Naphthyl-2-methyl-succinic acid + Succinyl-CoA ⇌ Naphthyl-2-methyl-succinyl-CoA + Succinate | cytosol | 2.8.3.- | ACIN5098_RS12965 and unknown gene | -
salicylate,NADH:oxygen oxidoreductase | 3-Methylsalicylate + 2 proton + Nicotinamide adenine dinucleotide - reduced + O2 → 3-Methylcatechol + Carbon dioxide + Water + Nicotinamide adenine dinucleotide | cytosol | 1.14.13.1 | ACIN5098_RS07390 | -